One subsystem of UACC_62_Zielinski_2017_core (PhysiCelldFBA/dfba_sbml_models), a genome-scale metabolic model of Homo sapiens: 6 reactions and 7 genes.
The model file names no subsystems; reactions are grouped by the subsystem or pathway that their identifiers have in BiGG, VMH, KEGG or MetaCyc, so a group may be only a fragment of its pathway.

- L-2-Aminoadipate [cytosol] + 2-Oxoglutarate [mitochondrion] <=> 2-Oxoglutarate [cytosol] + L-2-Aminoadipate [mitochondrion]. L-2-aminoadipate shuttle (cytosol/mitochondria), encoded by SLC25A21.
- L-2-Aminoadipate + 2-Oxoglutarate => 2-Oxoadipate + L-Glutamate in the cytosol. 2-aminoadipate transaminase, irreversible, encoded by AADAT or AADAT.
- 2-Oxoadipate + CoA + NAD+ => CO2 + Glutaryl-CoA + NADH in the mitochondrion. 2-Oxoadipate:lipoamde 2-oxidoreductase(decarboxylating and acceptor-succinylating) (mitochondria) (EC 1.2.1.52, 1.2.4.2, 1.8.1.4), encoded by (DLD and PDHX and DLST and OGDH) or (DLD and PDHX and DLST and OGDH).
- 2-Oxoglutarate + H+ + L-Lysine + NADH => H2O + NAD+ + L-Saccharopine in the mitochondrion. saccharopine dehydrogenase (NADP, L-lysine forming), mitochondrial (EC 1.5.1.8), encoded by AASS.
- H2O + NAD+ + L-Saccharopine => L-2-Aminoadipate 6-semialdehyde + L-Glutamate + H+ + NADH in the mitochondrion. saccharopine dehydrogenase (NAD, L-glutamate forming), mitochondrial (EC 1.5.1.10, 1.5.1.9), encoded by AASS.
- L-2-Aminoadipate 6-semialdehyde + H2O + NAD+ => L-2-Aminoadipate + 2 H+ + NADH in the mitochondrion. L-aminoadipate-semialdehyde dehydrogenase (NADH), mitochondrial (EC 1.2.1.31), no gene assigned.

Genes: SLC25A21, DLD, PDHX, DLST, OGDH, AADAT, AASS

Subsystem: Lysine metabolism